One subsystem of ecoli_k12 (kshitijtandon/fisabio-gapseq-workshop), a genome-scale metabolic model of an organism or community that the file does not name: 29 reactions and 14 genes.

1. Adenosine 5'-monophosphate phosphohydrolase, EC 3.1.3.5
   H2O + AMP => Phosphate + Adenosine  (cytosol)
   Genes: NP_415013.1 or NP_415201.1 or NP_417224.1

2. Adenosine:phosphate alpha-D-ribosyltransferase, EC 2.4.2.1
   Phosphate + Adenosine <=> Adenine + Ribose 1-phosphate  (cytosol)
   Genes: NP_416902.1 or NP_417084.1 or NP_418801.1

3. Deoxyadenosine:orthophosphate ribosyltransferase, EC 2.4.2.1
   Phosphate + Deoxyadenosine <=> Adenine + deoxyribose-1-phosphate  (cytosol)
   Genes: NP_416902.1 or NP_417084.1 or NP_418801.1

4. Deoxyguanosine:orthophosphate ribosyltransferase, EC 2.4.2.1
   Phosphate + Deoxyguanosine <=> Guanine + deoxyribose-1-phosphate  (cytosol)
   Genes: NP_416902.1 or NP_417084.1 or NP_418799.1 or NP_418801.1

5. Guanine aminohydrolase, EC 3.5.4.3
   H2O + H+ + Guanine => NH3 + XAN  (cytosol)
   Genes: NP_417359.1

6. hypoxanthine:NAD+ oxidoreductase, EC 1.17.1.4, 1.1.1.204
   H2O + NAD + HYXN <=> H+ + NADH + XAN  (cytosol)
   Genes: (NP_414818.1 or NP_417342.1 or NP_417357.1) and NP_414819.1 and NP_417344.1

7. xanthine:NAD+ oxidoreductase, EC 1.17.1.4, 1.1.1.204
   H2O + NAD + XAN <=> H+ + NADH + Urate  (cytosol)
   Genes: (NP_414818.1 or NP_417342.1 or NP_417357.1) and NP_414819.1 and NP_417343.1 and NP_417344.1

8. guanosine:phosphate alpha-D-ribosyltransferase, EC 2.4.2.1
   Phosphate + Guanosine <=> Ribose 1-phosphate + Guanine  (cytosol)
   Genes: NP_416902.1 or NP_417084.1 or NP_418801.1

9. inosine:phosphate alpha-D-ribosyltransferase, EC 2.4.2.1
   Phosphate + Inosine <=> Ribose 1-phosphate + HYXN  (cytosol)
   Genes: NP_416902.1 or NP_417084.1 or NP_418801.1

10. Deoxyinosine:orthophosphate ribosyltransferase, EC 2.4.2.1
   Phosphate + Deoxyinosine <=> HYXN + deoxyribose-1-phosphate  (cytosol)
   Genes: NP_416902.1 or NP_417084.1 or NP_418799.1 or NP_418801.1

11. deoxyuridine:orthophosphate 2-deoxy-D-ribosyltransferase, EC 2.4.2.1
   Phosphate + Deoxyuridine <=> Uracil + deoxyribose-1-phosphate  (cytosol)
   Genes: NP_416902.1 or NP_417084.1 or NP_418799.1 or NP_418801.1

12. purine-nucleoside:phosphate ribosyltransferase, EC 2.4.2.1
   Phosphate + Nebularine <=> Ribose 1-phosphate + Purine  (cytosol)
   Genes: NP_416902.1 or NP_417084.1 or NP_418801.1

13. Cytidine-5'-monophosphate phosphohydrolase, EC 3.1.3.5
   H2O + CMP => Phosphate + Cytidine  (cytosol)
   Genes: NP_415013.1 or NP_415201.1 or NP_417224.1

14. Uridine 5'-monophosphate phosphohydrolase, EC 3.1.3.5
   H2O + UMP => Phosphate + Uridine  (cytosol)
   Genes: NP_415013.1 or NP_415201.1 or NP_417224.1

15. Inosine 5'-monophosphate phosphohydrolase, EC 3.1.3.5
   H2O + IMP => Phosphate + Inosine  (cytosol)
   Genes: NP_415013.1 or NP_415201.1 or NP_417224.1

16. Guanosine 5'-monophosphate phosphohydrolase, EC 3.1.3.5
   H2O + GMP => Phosphate + Guanosine  (cytosol)
   Genes: NP_415013.1 or NP_415201.1 or NP_417224.1

17. Thymidylate 5'-phosphohydrolase, EC 3.1.3.5
   H2O + dTMP => Phosphate + Thymidine  (cytosol)
   Genes: NP_415013.1 or NP_415201.1 or NP_417224.1

18. 2'-Deoxycytidine 5'-monophosphate phosphohydrolase, EC 3.1.3.5
   H2O + dCMP => Phosphate + Deoxycytidine  (cytosol)
   Genes: NP_415013.1 or NP_415201.1 or NP_417224.1

19. 2'-Deoxyguanosine 5'-monophosphate phosphohydrolase, EC 3.1.3.5
   H2O + dGMP => Phosphate + Deoxyguanosine  (cytosol)
   Genes: NP_415013.1 or NP_415201.1 or NP_417224.1

20. 2'-Deoxyadenosine 5'-monophosphate phosphohydrolase, EC 3.1.3.5
   H2O + dAMP => Phosphate + Deoxyadenosine  (cytosol)
   Genes: NP_415013.1 or NP_415201.1 or NP_417224.1

21. 2'-Deoxyuridine 5'-monophosphate phosphohydrolase, EC 3.1.3.5
   H2O + dUMP => Phosphate + Deoxyuridine  (cytosol)
   Genes: NP_415013.1 or NP_415201.1 or NP_417224.1

22. Nicotinamide ribonucleotide phosphohydrolase, EC 3.1.3.5
   H2O + Nicotinamide ribonucleotide => Phosphate + N-Ribosylnicotinamide  (cytosol)
   Genes: NP_415013.1 or NP_415201.1 or NP_417224.1

23. N-Ribosylnicotinamide:orthophosphate ribosyltransferase, EC 2.4.2.1
   Phosphate + N-Ribosylnicotinamide => H+ + Ribose 1-phosphate + Nicotinamide  (cytosol)
   Genes: NP_416902.1 or NP_417084.1 or NP_418801.1

24. Xanthosine 5'-phosphate phosphohydrolase, EC 3.1.3.5
   H2O + XMP => Phosphate + Xanthosine  (cytosol)
   Genes: NP_415013.1 or NP_415201.1 or NP_417224.1

25. Xanthosine:orthophosphate ribosyltransferase, EC 2.4.2.1
   Phosphate + Xanthosine => Ribose 1-phosphate + XAN  (cytosol)
   Genes: NP_416902.1 or NP_417084.1 or NP_418801.1

26. Nicotinate D-ribonucleotide phosphohydrolase, EC 3.1.3.5
   H2O + Nicotinate ribonucleotide => Phosphate + Nicotinate D-ribonucleoside  (cytosol)
   Genes: NP_415013.1 or NP_415201.1 or NP_417224.1

27. Nicotinate D-ribonucleoside:orthophosphate ribosyltransferase, EC 2.4.2.1
   Phosphate + Nicotinate D-ribonucleoside => H+ + Ribose 1-phosphate + Niacin  (cytosol)
   Genes: NP_416902.1 or NP_417084.1 or NP_418801.1

28. 5'-ribonucleotide phosphohydrolase, EC 3.1.3.5
   H2O + 5'-Ribonucleotide => Phosphate + H+ + Ribonucleoside  (cytosol)
   Genes: NP_415013.1 or NP_415201.1 or NP_417224.1

29. 5'-nucleotidase (dIMP), EC 3.1.3.5
   H2O + dIMP => Phosphate + Deoxyinosine  (cytosol)
   Genes: NP_415013.1 or NP_415201.1 or NP_417224.1

Subsystem: guanosine nucleotides degradation III